Lactobacillus plantarum strain NL42 (Tjmoutinho/Lactobacillus), a genome-scale metabolic model of Lactiplantibacillus plantarum: subsystems with one or two reactions
The model file names no subsystems; reactions are grouped by the subsystem or pathway that their identifiers have in BiGG, VMH, KEGG or MetaCyc, so a group may be only a fragment of its pathway.

Limonene and pinene degradation
- H2O + NAD + trans-2-Methyl-5-isopropylhexa-2,5-dienal <-> NADH + 2 H+ + trans-2-Methyl-5-isopropylhexa-2,5-dienoic acid in the cytosol. trans-2-Methyl-5-isopropylhexa-2,5-dienal dehydrogenase (EC 1.2.1.-), encoded by 1590_._146_._peg_._2222.
- H2O + NAD + cis-2-Methyl-5-isopropylhexa-2,5-dienal <-> NADH + 2 H+ + cis-2-Methyl-5-isopropylhexa-2,5-dienoic acid in the cytosol. cis-2-Methyl-5-isopropylhexa-2,5-dienal dehydrogenase (EC 1.2.1.-), encoded by 1590_._146_._peg_._2222.

S-adenosyl-L-methionine cycle I
- S-Ribosylhomocysteine -> Homocysteine + 4-5-dihydroxy-2-3-pentanedione in the cytosol. S-ribosylhomocysteine lyase (EC 4.4.1.21), encoded by 1590_._146_._peg_._600.

superpathway of purines degradation in plants
- H2O + H+ + Guanosine <-> NH3 + Xanthosine in the cytosol. Guanosine aminohydrolase (EC 3.5.4.15), encoded by 1590_._146_._peg_._2207.

homospermidine biosynthesis
- Putrescine + Spermidine <-> 1,3-Propanediamine + Homospermidine in the cytosol. Spermidine:putrescine 4-aminobutyltransferase (propane-1,3-diamine-forming) (EC 2.5.1.44, 2.5.1.45), encoded by 1590_._146_._peg_._2265.

(aminomethyl)phosphonate degradation
- H2O + PPi -> 2 Phosphate + H+ in the cytosol. diphosphate phosphohydrolase (EC 3.6.1.1), encoded by 1590_._146_._peg_._1572.

Tropane, piperidine and pyridine alkaloid biosynthesis
- 2 Putrescine <-> NH3 + Homospermidine in the cytosol. Putrescine:putrescine 4-aminobutyltransferase (ammonia-forming) (EC 2.5.1.44), encoded by 1590_._146_._peg_._2265.

Ascorbate and aldarate metabolism
- D-Mucic acid -> H2O + 5-Dehydro-4-deoxy-D-glucarate in the cytosol. galactarate hydro-lyase (5-dehydro-4-deoxy-D-glucarate-forming) (EC 4.2.1.42), encoded by 1590_._146_._peg_._3342.
- Phosphate + H+ + GDP-L-galactose <-> GDP + L-Galactose 1-phosphate in the cytosol. rxn07493 (EC 2.7.7.-, 2.7.7.69), encoded by 1590_._146_._peg_._1601.

Inositol phosphate metabolism
- H2O + Inositol 1-phosphate -> Phosphate + L-Inositol in the cytosol. 1D-myo-Inositol 1-phosphate phosphohydrolase (EC 3.1.3.25), encoded by 1590_._146_._peg_._1846.
- H2O + Inositol 4-phosphate -> Phosphate + L-Inositol in the cytosol. 1D-myo-Inositol 4-phosphate phosphohydrolase (EC 3.1.3.25), encoded by 1590_._146_._peg_._1846.

pyruvate fermentation to opines
- H2O + NAD + beta-Alanopine <-> NADH + Pyruvate + H+ + beta-Alanine in the cytosol. N-(D-1-carboxyethyl)-beta-alanine:NAD+ oxidoreductase (beta-alanine-forming) (EC 1.5.1.26), encoded by 1590_._146_._peg_._1597.

L-proline biosynthesis II (from arginine)
- H2O + 2 H+ + Citrulline <-> CO2 + NH3 + Ornithine in the cytosol. L-Citrulline N5-carbamoyldihydrolase (EC 3.5.1.20), encoded by 1590_._146_._peg_._2223 or 1590_._146_._peg_._2842 or 1590_._146_._peg_._3003 or 1590_._146_._peg_._67.

poly(ribitol phosphate) wall teichoic acid biosynthesis I (B. subtilis)
- UDP-N-acetyl-D-mannosamine + Undecaprenyl diphospho N-acetyl-glucosamine <-> UDP + N-Acetyl-beta-D-mannosaminyl-1,4-N-acetyl-D- glucosaminyldiphosphoundecaprenol in the cytosol. UDP-N-acetyl-D-mannosamine:N-acetyl-beta-D-glucosaminyldiphosphoundecaprenol beta-1,4-N-acetylmannosaminyltransferase (EC 2.4.1.187), encoded by 1590_._146_._peg_._466.

fructan biosynthesis
- 2 Sucrose <-> D-Glucose + 1F-beta-D-Fructosylsucrose in the cytosol. sucrose:sucrose 1'-beta-D-fructosyltransferase (EC 2.4.1.99), encoded by 1590_._146_._peg_._1540 or 1590_._146_._peg_._2379 or 1590_._146_._peg_._467.

glycerol degradation I
- Glycerol [cytosol] <-> Glycerol [extracellular]. glycerol transport in/out via diffusion reversible, encoded by 1590_._146_._peg_._1000 or 1590_._146_._peg_._105 or 1590_._146_._peg_._162 or 1590_._146_._peg_._2916 or 1590_._146_._peg_._354.

citrate lyase activation
- ATP + Dephospho-CoA <-> Adenine + 2'-(5''-triphosphoribosyl)-3'-dephospho-CoA in the cytosol. ATP:3'-dephospho-CoA 5-triphosphoribosyltransferase (EC 2.4.2.52, 2.7.8.25), encoded by 1590_._146_._peg_._2055.

Clavulanic acid biosynthesis
- L-Arginine + Glyceraldehyde3-phosphate <-> Phosphate + H+ + L-N2-(2-Carboxyethyl)arginine in the cytosol. rxn03762 (EC 2.5.1.66), encoded by 1590_._146_._peg_._2043 or 1590_._146_._peg_._412.

Synthesis and degradation of ketone bodies
- H2O + Acetyl-CoA + Acetoacetyl-CoA -> CoA + H+ + HMG-CoA in the cytosol. acetyl-CoA:acetoacetyl-CoA C-acetyltransferase (thioester-hydrolysing, carboxymethyl-forming) (EC 2.3.3.10, 4.1.3.5), encoded by 1590_._146_._peg_._1771.

Arachidonic acid metabolism
- 2 GSH + 15(S)-HPETE <-> H2O + Oxidized glutathione + 15(S)-HETE in the cytosol. Glutathione: 15-HPETE oxidoreductase (EC 1.11.1.9), encoded by 1590_._146_._peg_._210.
- 2 GSH + 5(S)-HPETE <-> H2O + Oxidized glutathione + 5-HETE in the cytosol. Glutathione: 5-HPETE oxidoreductase (EC 1.11.1.9), encoded by 1590_._146_._peg_._210.

Ether lipid metabolism
- CMP + 2 H+ + Plasmenylethanolamine <-> CDPethanolamine + 1-Alkenyl-2-acylglycerol in the cytosol. rxn07261 (EC 2.7.8.1), encoded by 1590_._146_._peg_._1886.
- CDPethanolamine + 1-Alkyl-2-acylglycerol <-> CMP + 2 H+ + 1-Alkyl-2-acylglycerophosphoethanolamine in the cytosol. CDPethanolamine:1-alkyl-2-acylglycerol ethanolaminephosphotransferase (EC 2.7.8.1), encoded by 1590_._146_._peg_._1886.

Lipoic acid metabolism
- ATP + Lipoate <-> PPi + Lipoyl-AMP in the cytosol. ATP:lipoate adenylyltransferase (EC 2.7.7.63), encoded by 1590_._146_._peg_._2272 or 1590_._146_._peg_._2343.

succinoglycan biosynthesis
- UDP-galactose + Undecaprenylphosphate <-> UMP + alpha-D-Galactosyl-diphosphoundecaprenol in the cytosol. UDP galactose:undecaprenyl-phosphate galactose phosphotransferase (EC 2.7.8.6), encoded by 1590_._146_._peg_._3197.

Polycyclic aromatic hydrocarbon degradation
- H2O + NAD + 1-Hydroxy-2-naphthaldehyde <-> NADH + 2 H+ + 1-Hydroxy-2-naphthoate in the cytosol. rxn03921 (EC 1.2.1.-), encoded by 1590_._146_._peg_._2222.
- H2O + NAD + o-Formylbenzoic acid <-> NADH + 2 H+ + Phthalate in the cytosol. 2-formylbenzoate:NAD+ oxidoreductase (EC 1.2.1.78), encoded by 1590_._146_._peg_._2222.

Chloroalkane and chloroalkene degradation
- NAD + trans-3-Chloro-2-propene-1-ol <-> NADH + H+ + 3-Chloroallyl aldehyde in the cytosol. trans-3-Chloro-2-propene-1-ol:NAD+ oxidoreductase (EC 1.1.1.1), encoded by 1590_._146_._peg_._1390 or 1590_._146_._peg_._2473 or 1590_._146_._peg_._2621 or 1590_._146_._peg_._3066 or 1590_._146_._peg_._308.
- NAD + cis-3-Chloro-2-propene-1-ol <-> NADH + H+ + cis-3-Chloroallyl aldehyde in the cytosol. cis-3-Chloro-2-propene-1-ol:NAD+ oxidoreductase (EC 1.1.1.1), encoded by 1590_._146_._peg_._1390 or 1590_._146_._peg_._2473 or 1590_._146_._peg_._2621 or 1590_._146_._peg_._3066 or 1590_._146_._peg_._308.

Flavone and flavonol biosynthesis
- S-Adenosyl-L-methionine + Apigenin <-> S-Adenosyl-homocysteine + H+ + Acacetin in the cytosol. S-Adenosyl-L-methionine:5,7,4'-trihydroxyflavone 4'-O-methyltransferase (EC 2.1.1.75), encoded by 1590_._146_._peg_._1422 or 1590_._146_._peg_._2684.

Butanoate metabolism
- ACTN <-> (S)-Acetoin in the cytosol. (R)-Acetoin racemase (EC 5.1.2.4), encoded by 1590_._146_._peg_._1354 or 1590_._146_._peg_._3007.

rubber biosynthesis
- Isopentenyldiphosphate + Farnesyldiphosphate -> PPi + H+ + trans,trans,cis-Geranylgeranyl diphosphate in the cytosol. Farnesyl diphosphate:Isopentenyl diphosphate farnesyl cistransferase (EC 2.5.1.-), encoded by 1590_._146_._peg_._1750.

Nitrogen metabolism
- H2O + NADP + Nitrite <-> NADPH + H+ + Nitrate in the cytosol. nitrite:NADP+ oxidoreductase (EC 1.7.1.2, 1.7.1.3), encoded by 1590_._146_._peg_._2765.

sophoraflavanone G biosynthesis
- DMAPP + Leachianone G <-> PPi + H+ + Sophoraflavanone G in the cytosol. dimethylallyl-diphosphate:leachianone-G 2''-dimethylallyltransferase (EC 2.5.1.71), encoded by 1590_._146_._peg_._1314.

galactitol degradation
- NAD + Galactitol 1-phosphate <-> NADH + L-Tagatose 6-phosphate in the cytosol. galactitol-1-phosphate:NAD+ oxidoreductase (EC 1.1.1.251), encoded by 1590_._146_._peg_._3013.

glycerol degradation V
- Phosphoenolpyruvate + Glycerone <-> Pyruvate + Glycerone-phosphate in the cytosol. Phosphoenolpyruvate:glycerone phosphotransferase (EC 2.7.1.121), encoded by 1590_._146_._peg_._161 or 1590_._146_._peg_._161 or 1590_._146_._peg_._160 or (1590_._146_._peg_._158 or 1590_._146_._peg_._159).

Fatty Acid Degradation
- NAD + 1-Alcohol <-> NADH + H+ + RCHO in the cytosol. primary_alcohol:NAD+ oxidoreductase (EC 1.1.1.1, 1.1.1.71), encoded by 1590_._146_._peg_._1390 or 1590_._146_._peg_._2473 or 1590_._146_._peg_._2621 or 1590_._146_._peg_._3066 or 1590_._146_._peg_._308.
- 2 Acetyl-CoA -> CoA + Acetoacetyl-CoA in the cytosol. Acetyl-CoA:acetyl-CoA C-acetyltransferase (EC 2.3.1.9), no gene assigned.

heterolactic fermentation
- NAD + 6-Phospho-D-gluconate <-> NADH + CO2 + D-Ribulose5-phosphate in the cytosol. rxn11040 (EC 1.1.1.343, 1.1.1.44), encoded by 1590_._146_._peg_._1022 or 1590_._146_._peg_._1281.

ATP biosynthesis
- ADP [cytosol] + Phosphate [cytosol] + 4 H+ [extracellular] <-> H2O [cytosol] + ATP [cytosol] + 3 H+ [cytosol]. F(1)-ATPase (EC 3.6.3.14, 7.1.2.2), encoded by 1590_._146_._peg_._2044 and 1590_._146_._peg_._2045 and 1590_._146_._peg_._2046 and 1590_._146_._peg_._2047.

D-Alanine metabolism
- L-Alanine <-> D-Alanine in the cytosol. alanine racemase (EC 5.1.1.1), encoded by 1590_._146_._peg_._423 or 1590_._146_._peg_._1267.
- ATP + 2 D-Alanine -> ADP + Phosphate + H+ + Ala-Ala in the cytosol. D-AlanineD-Alanine ligase (ADP-forming) (EC 6.3.2.4), no gene assigned.

Caprolactam degradation
- H2O + O2 + Cyclohexanamine <-> NH3 + H2O2 + Cyclohexanone in the cytosol. Cyclohexylamine:oxygen oxidoreductase (deaminating) (EC 1.4.3.12), encoded by 1590_._146_._peg_._1109.

Lipopolysaccharide biosynthesis
- CTP + KDO -> PPi + H+ + CMP-KDO in the cytosol. CTP:3-deoxy-D-manno-octulosonate cytidylyltransferase (EC 2.7.7.38), encoded by 1590_._146_._peg_._1749.

superpathway of methylglyoxal degradation
- D-Lactate + Ubiquinone-8 -> Pyruvate + Ubiquinol-8 in the cytosol. D-lactate dehydrogenase (EC 1.1.-.-, 1.1.2.4, 1.1.5.-), encoded by 1590_._146_._peg_._1763 or 1590_._146_._peg_._2665 or 1590_._146_._peg_._691.

aerobic respiration I (cytochrome c)
- NADH + H+ + Ubiquinone-8 -> NAD + Ubiquinol-8 in the cytosol. dihydronicotinamide adenine dinucleotide-coenzyme Q reductase (EC 1.6.5.2, 1.6.5.3, 1.6.5.9), encoded by 1590_._146_._peg_._293.

dibenzothiophene desulfurization
- H2O + 2'-Hydroxybiphenyl-2-sulfinate <-> Sulfite + 2-Biphenylol in the cytosol. 2'-hydroxybiphenyl-2-sulfinate sulfohydrolase (EC 3.13.1.3), encoded by 1590_._146_._peg_._165 or 1590_._146_._peg_._181 or 1590_._146_._peg_._186.

lactose degradation II
- H2O + 3-Ketolactose <-> beta-D-Glucose + 3-Keto-beta-D-galactose in the cytosol. 3-Ketolactose galactohydrolase (EC 3.2.1.23), encoded by 1590_._146_._peg_._2943 or 1590_._146_._peg_._2944 or 1590_._146_._peg_._2945 or 1590_._146_._peg_._2951 or 1590_._146_._peg_._2952.

Carotenoid biosynthesis
- Violaxanthin <-> Neoxanthin in the cytosol. violaxanthin-neoxanthin isomerase (epoxide-opening) (EC 5.3.99.9), encoded by 1590_._146_._peg_._2680 or 1590_._146_._peg_._492.
- 9'-cis-Neoxanthin <-> 9-cis-Violaxanthin in the cytosol. violaxanthin-neoxanthin isomerase (epoxide-opening) (EC 5.3.99.9), encoded by 1590_._146_._peg_._2680 or 1590_._146_._peg_._492.

Cyanoamino acid metabolism
- (Z)-Phenylacetaldehyde oxime <-> H2O + Benzyl cyanide in the cytosol. (Z)-phenylacetaldehyde-oxime hydro-lyase (EC 4.99.1.7), encoded by 1590_._146_._peg_._423.

ophiobolin F biosynthesis
- Isopentenyldiphosphate + Geranylgeranyl diphosphate -> PPi + H+ + pendp in the cytosol. geranylgeranyl-diphosphate:isopentenyl-diphosphate transtransferase (EC 2.5.1.81), encoded by (1590_._146_._peg_._848 or 1590_._146_._peg_._907) or 1590_._146_._peg_._849.

Metabolism of xenobiotics by cytochrome P450
- NADH + H+ + Chloral hydrate <-> H2O + NAD + Trichloroethanol in the cytosol. Trichloroethanol:NAD+ oxidoreductase (EC 1.1.1.1), encoded by 1590_._146_._peg_._1390 or 1590_._146_._peg_._2473 or 1590_._146_._peg_._2621 or 1590_._146_._peg_._3066 or 1590_._146_._peg_._308.

Glycosphingolipid biosynthesis - ganglio series
- CMP-N-acetylneuraminate + GM3 <-> CMP + H+ + GD3 in the cytosol. CMP-N-acetylneuraminate:alpha-N-acetylneuraminyl-2,3-beta-D-galactoside alpha-2,8-N-acetylneuraminyltransferase (EC 2.4.99.8), encoded by 1590_._146_._peg_._1336.
- H2O + GM1 <-> Galactose + GM2 in the cytosol. D-Galactosyl-N-acetyl-D-galactosaminyl-(N-acetylneuraminyl)-D- galactosyl-D-glucosylceramide galactohydrolase (EC 3.2.1.23), encoded by 1590_._146_._peg_._2943 or 1590_._146_._peg_._2944 or 1590_._146_._peg_._2945 or 1590_._146_._peg_._2951 or 1590_._146_._peg_._2952.

Benzoate degradation
- H+ + 4-Carboxymuconolactone -> CO2 + 3-oxoadipate-enol-lactone in the cytosol. 4-Carboxymuconolactone carboxy-lyase (EC 4.1.1.44), encoded by 1590_._146_._peg_._2452.
- H2O + NADP + CO2 + Quinol -> NADPH + O2 + 2 H+ + 4-Hydroxybenzoate in the cytosol. 4-hydroxybenzoate,NADPH:oxygen oxidoreductase (1-hydroxylating, decarboxylating) (EC 1.14.13.64), no gene assigned.

L-methionine salvage from L-homocysteine
- Homocysteine + S-Methyl-L-methionine <-> 2 L-Methionine + H+ in the cytosol. S-methylmethionine homocysteine transmethylase (EC 2.1.1.10), encoded by 1590_._146_._peg_._1058.

Zeatin biosynthesis
- ATP + DMAPP <-> PPi + H+ + Isopentenyl-ATP in the cytosol. 2-Isopentenyl-diphosphate:ATP delta2-isopentenyltransferase (EC 2.5.1.-, 2.5.1.112), encoded by 1590_._146_._peg_._2787.
- ADP + DMAPP <-> PPi + H+ + Isopentenyl-ADP in the cytosol. 2-Isopentenyl-diphosphate:ADP delta2-isopentenyltransferase (EC 2.5.1.-, 2.5.1.112), encoded by 1590_._146_._peg_._2787.

L-lysine biosynthesis V
- NADPH + H+ + N2-Acetyl-L-aminoadipyl-delta-phosphate -> NADP + Phosphate + N2-Acetyl-L-aminoadipate semialdehyde in the cytosol. rxn04658 (EC 1.2.1.-), encoded by 1590_._146_._peg_._2222.

Sesquiterpenoid and triterpenoid biosynthesis
- Farnesyldiphosphate <-> PPi + H+ + alpha-Farnesene in the cytosol. (2E,6E)-farnesyl-diphosphate lyase [(3E,6E)-alpha-farnesene-forming] (EC 4.2.3.46), encoded by 1590_._146_._peg_._1735.

superpathway of cytosolic glycolysis (plants), pyruvate dehydrogenase and TCA cycle
- NAD + CoA + 2-Oxoglutarate <-> NADH + CO2 + Succinyl-CoA in the cytosol. 2-Oxoglutarate dehydrogenase complex (EC 1.2.1.M9, 1.2.4.2, 1.8.1.4), encoded by 1590_._146_._peg_._3157.

Drug metabolism - other enzymes
- PRPP + 5-FU <-> PPi + 5-Fluorouridine monophosphate in the cytosol. 5-fluorouridine monophosphate:diphosphate phospho-alpha-D-ribosyl-transferase (EC 2.4.2.10), encoded by 1590_._146_._peg_._2334.
- H2O + H+ + 5'-Deoxy-5-fluorocytidine <-> NH3 + Doxifluridine in the cytosol. 5'-deoxy-5-fluorocytidine aminohydrolase (EC 3.5.4.5), encoded by 1590_._146_._peg_._1333.

Styrene degradation
- H2O + Acrylamide -> NH3 + Acrylate in the cytosol. AMID5 (EC 3.5.1.4), encoded by 1590_._146_._peg_._360.

C5-Branched dibasic acid metabolism
- CO2 + 2-Oxobutyrate <-> H+ + Methyloxaloacetate in the cytosol. methyloxaloacetate carboxy-lyase (2-oxobutanoate-forming) (EC 4.1.1.3), encoded by 1590_._146_._peg_._1455.

Tyrosine metabolism
- O2 + 2 p-hydroxyphenylpyruvate <-> 2 CO2 + 2 4-Hydroxyphenylacetate in the cytosol. 4-Hydroxyphenylpyruvate:oxygen oxidoreductase (decarboxylating) (EC 1.2.3.13), encoded by 1590_._146_._peg_._2260 or 1590_._146_._peg_._3053 or 1590_._146_._peg_._3055 or 1590_._146_._peg_._670 or 1590_._146_._peg_._672.
- NAD + 3,4-Dihydroxyphenylethyleneglycol <-> NADH + H+ + 3,4-Dihydroxymandelaldehyde in the cytosol. 3,4-Dihydroxyphenylethyleneglycol:NAD+ oxidoreductase (EC 1.1.1.1), encoded by 1590_._146_._peg_._1390 or 1590_._146_._peg_._2473 or 1590_._146_._peg_._2621 or 1590_._146_._peg_._3066 or 1590_._146_._peg_._308.

sedoheptulose bisphosphate bypass
- ATP + Sedoheptulose7-phosphate <-> ADP + H+ + Sedoheptulose 1,7-bisphosphate in the cytosol. ATP:Sedoheptulose 7-phosphate 1-phosphotransferase (EC 2.7.1.11), encoded by 1590_._146_._peg_._1622 or (1590_._146_._peg_._1081 or 1590_._146_._peg_._808).

pentose phosphate pathway (oxidative branch) I
- NADP + D-glucose-6-phosphate <-> NADPH + H+ + 6-phospho-D-glucono-1-5-lactone in the cytosol. D-glucose-6-phosphate:NADP+ 1-oxidoreductase (EC 1.1.1.363, 1.1.1.49), encoded by 1590_._146_._peg_._2300.

superpathway of pentose and pentitol degradation
- D-Arabinonate <-> H2O + 2-Dehydro-3-deoxy-D-xylonate in the cytosol. D-Arabinonate hydro-lyase (EC 4.2.1.5), encoded by 1590_._146_._peg_._134.

glycine betaine biosynthesis IV (from glycine)
- S-Adenosyl-homocysteine + H+ + BET -> S-Adenosyl-L-methionine + Dimethylglycine in the cytosol. S-adenosyl-L-methionine:N,N-dimethylglycine N-methyltransferase (EC 2.1.1.-, 2.1.1.157, 2.1.1.161), no gene assigned.
- S-Adenosyl-homocysteine + H+ + Dimethylglycine -> S-Adenosyl-L-methionine + Sarcosine in the cytosol. S-adenosyl-L-methionine:sarcosine N-methyltransferase (EC 2.1.1.-, 2.1.1.156, 2.1.1.157), no gene assigned.

L-leucine degradation I
- NAD + CoA + 4MOP -> NADH + CO2 + Isovaleryl-CoA in the cytosol. 4-methyl-2-oxopentanoate:NAD+ oxidoreductase (CoA-mehtylpropanoylating) (EC 1.2.1.25), no gene assigned.

enterobacterial common antigen biosynthesis
- UDP-N-acetylglucosamine + Undecaprenylphosphate -> UMP + Undecaprenyl diphospho N-acetyl-glucosamine in the cytosol. UDP-N-acetyl-D-glucosamine:undecaprenyl-phosphate N-acetyl-D-glucosamine phosphotransferase (EC 2.7.8.33), no gene assigned.

superpathway of ergosterol biosynthesis I
- NADP + 2 PPi + H+ + Supraene -> NADPH + 2 Farnesyldiphosphate in the cytosol. Squalene synthase (EC 2.5.1.21), no gene assigned.

L-isoleucine degradation I
- NAD + CoA + 3MOP -> NADH + CO2 + 2-Methylbutyryl-CoA in the cytosol. (S)-3-methyl-2-oxopentanoate:NAD+ 2-oxidoreductase (CoA-methylbutanoylating) (EC 1.2.1.-, 1.2.1.25), no gene assigned.